D-Arginine and D-ornithine metabolism in Bacillus thuringiensis (strain BMB171)
Subsystem of Path2Models BMID000000141257, a genome-scale metabolic model of Bacillus thuringiensis (strain BMB171). It holds 6 reactions and 2 genes.
The model assigns no subsystems; reactions are grouped by the KEGG pathway of their KEGG reaction, so a group may be only a fragment of its pathway. Arrows are two-way because the pipeline did not curate directions.

1. D-Arginine:2-oxoglutarate aminotransferase, EC 2.6.1.21
   D-argininium(1+) + a 2-oxocarboxylate <-> 5-guanidino-2-oxopentanoate + a D-amino acid  (intracellular)
   Genes: BMB171_C1987 or BMB171_C4828

2. D-Ornithine:2-oxoglutarate aminotransferase, EC 2.6.1.21
   D-ornithinium(1+) + a 2-oxocarboxylate <-> 5-amino-2-oxopentanoic acid zwitterion + a D-amino acid  (intracellular)
   Genes: BMB171_C1987 or BMB171_C4828

3. D-Ornithine:oxygen oxidoreductase (deaminating), EC 1.4.3.3
   NH4(+) + 5-amino-2-oxopentanoic acid zwitterion + hydrogen peroxide <-> D-ornithinium(1+) + H2O + dioxygen  (intracellular)
   Genes: BMB171_C1987 or BMB171_C4828

4. D-Ornithine 4,5-aminomutase, EC 5.4.3.5
   D-ornithinium(1+) <-> (2R,4S)-2,4-diazaniumylpentanoate  (intracellular)

5. D-threo-2,4-diaminopentanoate:NADP+ oxidoreductase(deaminating), EC 1.2.1.12, 1.4.1.12
   H(+) + NH4(+) + 2-amino-4-oxopentanoic acid zwitterion + NADPH <-> (2R,4S)-2,4-diazaniumylpentanoate + H2O + NADP(+)  (intracellular)

6. ornithine racemase, EC 5.1.1.10, 5.1.1.12, 5.1.1.9
   L-ornithinium(1+) <-> D-ornithinium(1+)  (intracellular)